Lactobacillus coryniformis subsp. torquens DSM 20004 = KCTC 3535 (Tjmoutinho/Lactobacillus): Citrate cycle (TCA cycle)
Organism: Loigolactobacillus coryniformis subsp. torquens DSM 20004 = KCTC 3535
6 reactions and 5 genes.
The model file names no subsystems; reactions are grouped by the subsystem or pathway that their identifiers have in BiGG, VMH, KEGG or MetaCyc, so a group may be only a fragment of its pathway.

1. (S)-malate hydro-lyase (fumarate-forming), EC 4.2.1.2
   L-Malate ⇌ H2O + Fumarate  (cytosol)
   Genes: 1423822_._7_._peg_._1296

2. Isocitrate:NADP+ oxidoreductase (decarboxylating), EC 1.1.1.42
   NADP + Isocitrate ⇌ NADPH + H+ + Oxalosuccinate  (cytosol)
   Genes: 1423822_._7_._peg_._1934

3. oxalosuccinate carboxy-lyase (2-oxoglutarate-forming), EC 1.1.1.42, 4.1.1.-
   H+ + Oxalosuccinate → CO2 + 2-Oxoglutarate  (cytosol)
   Genes: 1423822_._7_._peg_._1934

4. isocitrate hydro-lyase (cis-aconitate-forming), EC 4.2.1.3
   Isocitrate ⇌ H2O + cis-Aconitate  (cytosol)
   Genes: 1423822_._7_._peg_._1936

5. citrate hydro-lyase (cis-aconitate-forming), EC 4.2.1.3, 4.2.1.4
   Citrate ⇌ H2O + cis-Aconitate  (cytosol)
   Genes: 1423822_._7_._peg_._1936

6. acetyl-CoA:oxaloacetate C-acetyltransferase (thioester-hydrolysing), EC 2.3.3.1, 2.3.3.16, 2.3.3.3
   H2O + Acetyl-CoA + Oxaloacetate → CoA + H+ + Citrate  (cytosol)
   Genes: 1423822_._7_._peg_._1935 or 1423822_._7_._peg_._1877